matlab_r5 (LabFisUFV/lista-GEM): Transport, extracellular
Organism: an organism or community that the file does not name
3 reactions and 12 genes.
The model file names no subsystems; reactions are grouped by the subsystem or pathway that their identifiers have in BiGG, VMH, KEGG or MetaCyc, so a group may be only a fragment of its pathway.

reaction | equation | compartment | EC | gene rule | PMID
y300001: decane transport e--c | decane [extracellular] <=> decane [cytoplasm] | several | - | ODQ68892.1 or ODQ69377.1 or ODQ69483.1 or ODQ71421.1 or ODQ73363.1 or ODQ74983.1 or ODQ76136.1 or ODQ68892.1 or ODQ69081.1 or ODQ70013.1 or ODQ71421.1 or ODQ72299.1 or ODQ72830.1 or ODQ73363.1 or ODQ68892.1 or ODQ69081.1 or ODQ70013.1 or ODQ71421.1 or ODQ72086.1 or ODQ72299.1 or ODQ72830.1 or ODQ73363.1 or ODQ68892.1 or ODQ69081.1 or ODQ70013.1 or ODQ71421.1 or ODQ72086.1 or ODQ72299.1 or ODQ72830.1 or ODQ73363.1 | -
y300002: hexadecane transport e--c | hexadecane [extracellular] <=> hexadecane [cytoplasm] | several | - | ODQ68892.1 or ODQ69377.1 or ODQ69483.1 or ODQ71421.1 or ODQ73363.1 or ODQ74983.1 or ODQ76136.1 or ODQ68892.1 or ODQ69081.1 or ODQ70013.1 or ODQ71421.1 or ODQ72299.1 or ODQ72830.1 or ODQ73363.1 or ODQ68892.1 or ODQ69081.1 or ODQ70013.1 or ODQ71421.1 or ODQ72086.1 or ODQ72299.1 or ODQ72830.1 or ODQ73363.1 or ODQ68892.1 or ODQ69081.1 or ODQ70013.1 or ODQ71421.1 or ODQ72086.1 or ODQ72299.1 or ODQ72830.1 or ODQ73363.1 | -
y300021: dodecane transport e--c | dodecane [extracellular] <=> dodecane [cytoplasm] | several | - | ODQ68892.1 or ODQ69377.1 or ODQ69483.1 or ODQ71421.1 or ODQ73363.1 or ODQ74983.1 or ODQ76136.1 or ODQ68892.1 or ODQ69081.1 or ODQ70013.1 or ODQ71421.1 or ODQ72299.1 or ODQ72830.1 or ODQ73363.1 or ODQ68892.1 or ODQ69081.1 or ODQ70013.1 or ODQ71421.1 or ODQ72086.1 or ODQ72299.1 or ODQ72830.1 or ODQ73363.1 or ODQ68892.1 or ODQ69081.1 or ODQ70013.1 or ODQ71421.1 or ODQ72086.1 or ODQ72299.1 or ODQ72830.1 or ODQ73363.1 | -